# Mismatch repair - Gordonia sp. PS3
KEGG pathway gop03430
Organism: Gordonia sp. PS3 (Prokaryotes > Bacteria > Actinomycetota > Gordonia)
Projected from a reference pathway through KEGG orthologs, so not all of it need apply to this organism.
Only part of this genome's gene assignments is listed here.
Class: Genetic Information Processing > Replication and repair

[Genes]
  ligA (ACE11G_05395): (GenBank) NAD-dependent DNA ligase LigA [K01972; EC 6.5.1.2]
  dnaE (ACE11G_07140): (GenBank) DNA polymerase III subunit alpha [K02337; EC 2.7.7.7]
  dnaN (ACE11G_17625): (GenBank) DNA polymerase III subunit beta [K02338; EC 2.7.7.7]
  holA (ACE11G_05755): (GenBank) DNA polymerase III subunit delta [K02340; EC 2.7.7.7]
  ACE11G_01635: DNA polymerase III subunit delta' [K02341; EC 2.7.7.7]
  ACE11G_06875: DEDD exonuclease domain-containing protein [K02342; EC 2.7.7.7]
  ACE11G_01285: DNA polymerase III subunit gamma and tau [K02343; EC 2.7.7.7]
  xseA (ACE11G_12785): (GenBank) exodeoxyribonuclease VII large subunit [K03601; EC 3.1.11.6]
  ACE11G_12790: exodeoxyribonuclease VII small subunit [K03602; EC 3.1.11.6]
  ACE11G_04370: ATP-dependent helicase [K03657; EC 5.6.2.4]
  ACE11G_04390: ATP-dependent helicase [K03657; EC 5.6.2.4]
  ACE11G_14060: UvrD-helicase domain-containing protein [K03657; EC 5.6.2.4]
